A KEGG organism pathway
Organism: Microbulbifer sp. A4B17 (Prokaryotes > Bacteria > other Gammaproteobacteria > Microbulbifer)
Derived from the reference map by orthology, which does not show that the pathway is active here.

Reaction sequence 1
(1) Pyruvate => (S)-2-Acetolactate. (S)-2-Acetolactate + CO2 <=> 2 Pyruvate (R00226, EC 2.2.1.6). Catalysed by acetolactate synthase I/II/III large subunit: BTJ40_03085, BTJ40_07445, BTJ40_10565, BTJ40_16245; acetolactate synthase I/III small subunit: BTJ40_03090.
(2) (S)-2-Acetolactate <=> 3-Hydroxy-3-methyl-2-oxobutanoic acid (R05071, EC 1.1.1.86). Catalysed by ketol-acid reductoisomerase: BTJ40_03095.
(3) 3-Hydroxy-3-methyl-2-oxobutanoic acid => (R)-2,3-Dihydroxy-3-methylbutanoate. (R)-2,3-Dihydroxy-3-methylbutanoate + NADP+ <=> 3-Hydroxy-3-methyl-2-oxobutanoic acid + NADPH + H+ (R04440, EC 1.1.1.86). Catalysed by ketol-acid reductoisomerase: BTJ40_03095.
- Alternative to steps 2-3: (S)-2-Acetolactate => (R)-2,3-Dihydroxy-3-methylbutanoate. (R)-2,3-Dihydroxy-3-methylbutanoate + NADP+ <=> (S)-2-Acetolactate + NADPH + H+ (R04439, EC 1.1.1.86). Catalysed by ketol-acid reductoisomerase: BTJ40_03095.
(4) (R)-2,3-Dihydroxy-3-methylbutanoate => 3-Methyl-2-oxobutanoic acid. (R)-2,3-Dihydroxy-3-methylbutanoate <=> 3-Methyl-2-oxobutanoic acid + H2O (R04441, EC 4.2.1.9). Catalysed by dihydroxy-acid dehydratase: BTJ40_20070.
(5) 3-Methyl-2-oxobutanoic acid <=> L-Valine. L-Valine + 2-Oxoglutarate <=> 3-Methyl-2-oxobutanoic acid + L-Glutamate (R01214, EC 2.6.1.42). Catalysed by branched-chain amino acid aminotransferase: BTJ40_03405, BTJ40_20025.
(6) New starting compound: 2-Oxobutanoate => (S)-2-Aceto-2-hydroxybutanoate. Pyruvate + 2-Oxobutanoate <=> (S)-2-Aceto-2-hydroxybutanoate + CO2 (R08648, EC 2.2.1.6). Catalysed by acetolactate synthase I/II/III large subunit: BTJ40_03085, BTJ40_07445, BTJ40_10565, BTJ40_16245; acetolactate synthase I/III small subunit: BTJ40_03090.
(7) (S)-2-Aceto-2-hydroxybutanoate <=> (R)-3-Hydroxy-3-methyl-2-oxopentanoate (R05069, EC 1.1.1.86). Catalysed by ketol-acid reductoisomerase: BTJ40_03095.
(8) (R)-3-Hydroxy-3-methyl-2-oxopentanoate => (R)-2,3-Dihydroxy-3-methylpentanoate. (R)-2,3-Dihydroxy-3-methylpentanoate + NADP+ <=> (R)-3-Hydroxy-3-methyl-2-oxopentanoate + NADPH + H+ (R05068, EC 1.1.1.86). Catalysed by ketol-acid reductoisomerase: BTJ40_03095.
(9) (R)-2,3-Dihydroxy-3-methylpentanoate => (S)-3-Methyl-2-oxopentanoic acid. (R)-2,3-Dihydroxy-3-methylpentanoate <=> (S)-3-Methyl-2-oxopentanoic acid + H2O (R05070, EC 4.2.1.9). Catalysed by dihydroxy-acid dehydratase: BTJ40_20070.
(10) (S)-3-Methyl-2-oxopentanoic acid <=> L-Isoleucine. L-Isoleucine + 2-Oxoglutarate <=> (S)-3-Methyl-2-oxopentanoic acid + L-Glutamate (R02199, EC 2.6.1.42). Catalysed by branched-chain amino acid aminotransferase: BTJ40_03405, BTJ40_20025.

Reaction sequence 2
(1) Oxaloacetate + Acetyl-CoA => Citrate. Citrate + CoA <=> Acetyl-CoA + H2O + Oxaloacetate (R00351, EC 2.3.3.1, 2.3.3.5). Catalysed by citrate synthase: gltA (BTJ40_16745); 2-methylcitrate synthase: BTJ40_12490.
(2) Citrate => Isocitrate. Citrate <=> cis-Aconitate + H2O (R01325, EC 4.2.1.3). Catalysed by aconitate hydratase 2 / 2-methylisocitrate dehydratase: acnB (BTJ40_14400); aconitate hydratase A / 2-methylisocitrate dehydratase: BTJ40_05255. Then: Isocitrate <=> cis-Aconitate + H2O (R01900, EC 4.2.1.3). Catalysed by aconitate hydratase 2 / 2-methylisocitrate dehydratase: acnB; aconitate hydratase A / 2-methylisocitrate dehydratase: BTJ40_05255. Alternatively: Citrate <=> Isocitrate (R01324, EC 4.2.1.3). Catalysed by aconitate hydratase 2 / 2-methylisocitrate dehydratase: acnB; aconitate hydratase A / 2-methylisocitrate dehydratase: BTJ40_05255.
(3) Isocitrate => 2-Oxoglutarate. Isocitrate + NADP+ <=> Oxalosuccinate + NADPH + H+ (R01899, EC 1.1.1.42). Catalysed by isocitrate dehydrogenase: BTJ40_10090. Then: Oxalosuccinate <=> 2-Oxoglutarate + CO2 (R00268, EC 1.1.1.42). Catalysed by isocitrate dehydrogenase: BTJ40_10090. Alternatively: Isocitrate + NADP+ <=> 2-Oxoglutarate + CO2 + NADPH + H+ (R00267, EC 1.1.1.42). Catalysed by isocitrate dehydrogenase: BTJ40_10090.

Reaction sequence 3
(1) L-Glutamate => N-Acetyl-L-glutamate. Acetyl-CoA + L-Glutamate <=> CoA + N-Acetyl-L-glutamate (R00259, EC 2.3.1.1). Catalysed by glutamate N-acetyltransferase / amino-acid N-acetyltransferase: argJ (BTJ40_16865); amino-acid N-acetyltransferase: BTJ40_20065.
(2) N-Acetyl-L-glutamate => N-Acetyl-L-glutamate 5-phosphate. ATP + N-Acetyl-L-glutamate <=> ADP + N-Acetyl-L-glutamate 5-phosphate (R02649, EC 2.7.2.8). Catalysed by acetylglutamate kinase: argB (BTJ40_21630).
(3) N-Acetyl-L-glutamate 5-phosphate => N-Acetyl-L-glutamate 5-semialdehyde. N-Acetyl-L-glutamate 5-semialdehyde + Orthophosphate + NADP+ <=> N-Acetyl-L-glutamate 5-phosphate + NADPH + H+ (R03443, EC 1.2.1.38). Catalysed by N-acetyl-gamma-glutamyl-phosphate reductase: BTJ40_02490.
(4) N-Acetyl-L-glutamate 5-semialdehyde => N-Acetylornithine. N-Acetylornithine + 2-Oxoglutarate <=> N-Acetyl-L-glutamate 5-semialdehyde + L-Glutamate (R02283, EC 2.6.1.11). Catalysed by acetylornithine/N-succinyldiaminopimelate aminotransferase: BTJ40_16520.
(5) N-Acetylornithine => L-Ornithine. N-Acetylornithine + H2O <=> Acetate + L-Ornithine (R00669, EC 3.5.1.16). Catalysed by acetylornithine deacetylase: BTJ40_20060. Alternatively: N-Acetylornithine + L-Glutamate <=> L-Ornithine + N-Acetyl-L-glutamate (R02282, EC 2.3.1.35). Catalysed by glutamate N-acetyltransferase / amino-acid N-acetyltransferase: argJ.

Reaction sequence 4
(1) 3-Methyl-2-oxobutanoic acid + Acetyl-CoA => alpha-Isopropylmalate. alpha-Isopropylmalate + CoA <=> Acetyl-CoA + 3-Methyl-2-oxobutanoic acid + H2O (R01213, EC 2.3.3.13). Catalysed by 2-isopropylmalate synthase: BTJ40_03220.
(2) alpha-Isopropylmalate => (2R,3S)-3-Isopropylmalate. alpha-Isopropylmalate <=> 2-Isopropylmaleate + H2O (R03968, EC 4.2.1.33). Catalysed by 3-isopropylmalate/(R)-2-methylmalate dehydratase large subunit: leuC (BTJ40_07105); 3-isopropylmalate/(R)-2-methylmalate dehydratase small subunit: leuD (BTJ40_07110). Then: (2R,3S)-3-Isopropylmalate <=> 2-Isopropylmaleate + H2O (R04001, EC 4.2.1.33). Catalysed by 3-isopropylmalate/(R)-2-methylmalate dehydratase large subunit: leuC; 3-isopropylmalate/(R)-2-methylmalate dehydratase small subunit: leuD.
(3) (2R,3S)-3-Isopropylmalate => 4-Methyl-2-oxopentanoate. (2R,3S)-3-Isopropylmalate + NAD+ <=> (2S)-2-Isopropyl-3-oxosuccinate + NADH + H+ (R04426, EC 1.1.1.85). Catalysed by 3-isopropylmalate dehydrogenase: leuB (BTJ40_07115). Then: 4-Methyl-2-oxopentanoate + CO2 <=> (2S)-2-Isopropyl-3-oxosuccinate (R01652). Non-enzymatic.

Reaction sequence 5 (genes listed for only part of it)
(1) Pyruvate => (R)-2-Methylmalate. Reaction R07399. No gene is listed for this step.
(2) (R)-2-Methylmalate => 2-Methylmaleate. (R)-2-Methylmalate <=> 2-Methylmaleate + H2O (R03896, EC 4.2.1.35). Catalysed by 3-isopropylmalate/(R)-2-methylmalate dehydratase large subunit: leuC; 3-isopropylmalate/(R)-2-methylmalate dehydratase small subunit: leuD.
(3) 2-Methylmaleate => D-erythro-3-Methylmalate. 2-Methylmaleate + H2O <=> D-erythro-3-Methylmalate (R03898, EC 4.2.1.35). Catalysed by 3-isopropylmalate/(R)-2-methylmalate dehydratase large subunit: leuC; 3-isopropylmalate/(R)-2-methylmalate dehydratase small subunit: leuD.
(4) D-erythro-3-Methylmalate => 2-Oxobutanoate. 2-Oxobutanoate + CO2 + NADH + H+ <=> D-erythro-3-Methylmalate + NAD+ (R00994, EC 1.1.1.85). Catalysed by 3-isopropylmalate dehydrogenase: leuB.

Further reactions
- L-Aspartate => 4-Phospho-L-aspartate. ATP + L-Aspartate <=> ADP + 4-Phospho-L-aspartate (R00480, EC 2.7.2.4). Catalysed by aspartate kinase: BTJ40_11685, BTJ40_16285.
- 4-Phospho-L-aspartate => L-Aspartate 4-semialdehyde. L-Aspartate 4-semialdehyde + Orthophosphate + NADP+ <=> 4-Phospho-L-aspartate + NADPH + H+ (R02291, EC 1.2.1.11). Catalysed by aspartate-semialdehyde dehydrogenase: asd (BTJ40_07120), BTJ40_07125.
- 2-Oxoglutarate <=> L-Glutamate. L-Alanine + 2-Oxoglutarate <=> Pyruvate + L-Glutamate (R00258, EC 2.6.1.2). Catalysed by alanine-synthesizing transaminase: BTJ40_07830.
- Links 2-Oxoglutarate + L-Phenylalanine and L-Glutamate + Phenylpyruvate. L-Phenylalanine + 2-Oxoglutarate <=> Phenylpyruvate + L-Glutamate (R00694, EC 2.6.1.1). Catalysed by aspartate aminotransferase: BTJ40_08830.
- Links 2-Oxoglutarate + L-Tyrosine and L-Glutamate + 3-(4-Hydroxyphenyl)pyruvate. L-Tyrosine + 2-Oxoglutarate <=> 3-(4-Hydroxyphenyl)pyruvate + L-Glutamate (R00734, EC 2.6.1.1). Catalysed by aspartate aminotransferase: BTJ40_08830.
- 2-Oxoglutarate => Succinyl-CoA. 2-Oxoglutarate + CoA + NAD+ <=> Succinyl-CoA + CO2 + NADH + H+ (R08549, EC 1.2.1.105). Catalysed by 2-oxoglutarate dehydrogenase E1 component: BTJ40_16720; dihydrolipoyl dehydrogenase: lpdA (BTJ40_16710); 2-oxoglutarate dehydrogenase E2 component (dihydrolipoamide succinyltransferase): BTJ40_16715.
- 2-Oxoadipate => Glutaryl-CoA. 2-Oxoadipate + CoA + NAD+ <=> Glutaryl-CoA + CO2 + NADH + H+ (R01933, EC 1.2.1.-). Catalysed by dihydrolipoyl dehydrogenase: lpdA; 2-oxoglutarate dehydrogenase E2 component (dihydrolipoamide succinyltransferase): BTJ40_16715.
- Pyruvate => Acetyl-CoA. Pyruvate + CoA + NAD+ <=> Acetyl-CoA + CO2 + NADH + H+ (R00209, EC 1.2.1.104). Catalysed by pyruvate dehydrogenase E1 component: aceE (BTJ40_03800); dihydrolipoyl dehydrogenase: lpdA; pyruvate dehydrogenase E2 component (dihydrolipoyllysine-residue acetyltransferase): aceF (BTJ40_03805).
- 3-Methyl-2-oxobutanoic acid => 2-Methylpropanoyl-CoA. 3-Methyl-2-oxobutanoic acid + CoA + NAD+ <=> 2-Methylpropanoyl-CoA + CO2 + NADH + H+ (R01210, EC 1.2.1.25). Catalysed by 2-oxoisovalerate dehydrogenase E1 component subunit alpha: pdhA (BTJ40_21920); 2-oxoisovalerate dehydrogenase E1 component subunit beta: BTJ40_21915; dihydrolipoyl dehydrogenase: lpdA; 2-oxoisovalerate dehydrogenase E2 component (dihydrolipoyl transacylase): BTJ40_21910.
- 2-Oxobutanoate <=> (S)-2-Aminobutanoate. (S)-2-Aminobutanoate + 2-Oxoglutarate <=> 2-Oxobutanoate + L-Glutamate (R10991, EC 2.6.1.42). Catalysed by branched-chain amino acid aminotransferase: BTJ40_03405, BTJ40_20025.
- (S)-3-Methyl-2-oxopentanoic acid => (S)-2-Methylbutanoyl-CoA. (S)-3-Methyl-2-oxopentanoic acid + CoA + NAD+ <=> (S)-2-Methylbutanoyl-CoA + CO2 + NADH + H+ (R03171, EC 1.2.1.25). Catalysed by 2-oxoisovalerate dehydrogenase E1 component subunit alpha: pdhA; 2-oxoisovalerate dehydrogenase E1 component subunit beta: BTJ40_21915; dihydrolipoyl dehydrogenase: lpdA; 2-oxoisovalerate dehydrogenase E2 component (dihydrolipoyl transacylase): BTJ40_21910.
- Oxaloacetate <=> L-Aspartate. L-Aspartate + 2-Oxoglutarate <=> Oxaloacetate + L-Glutamate (R00355, EC 2.6.1.1). Catalysed by aspartate aminotransferase: BTJ40_08830.
- alpha-Isopropylmalate => (2R,3S)-3-Isopropylmalate. (2R,3S)-3-Isopropylmalate <=> alpha-Isopropylmalate (R10170, EC 4.2.1.33). Catalysed by 3-isopropylmalate/(R)-2-methylmalate dehydratase large subunit: leuC; 3-isopropylmalate/(R)-2-methylmalate dehydratase small subunit: leuD.
- (2R,3S)-3-Isopropylmalate => 4-Methyl-2-oxopentanoate. (2R,3S)-3-Isopropylmalate + NAD+ <=> 4-Methyl-2-oxopentanoate + CO2 + NADH + H+ (R10052, EC 1.1.1.85). Catalysed by 3-isopropylmalate dehydrogenase: leuB.
- 4-Methyl-2-oxopentanoate <=> L-Leucine. L-Leucine + 2-Oxoglutarate <=> 4-Methyl-2-oxopentanoate + L-Glutamate (R01090, EC 2.6.1.42). Catalysed by branched-chain amino acid aminotransferase: BTJ40_03405, BTJ40_20025.
- 4-Methyl-2-oxopentanoate => 3-Methylbutanoyl-CoA. 4-Methyl-2-oxopentanoate + CoA + NAD+ <=> 3-Methylbutanoyl-CoA + CO2 + NADH + H+ (R01651, EC 1.2.1.25). Catalysed by 2-oxoisovalerate dehydrogenase E1 component subunit alpha: pdhA; 2-oxoisovalerate dehydrogenase E1 component subunit beta: BTJ40_21915; dihydrolipoyl dehydrogenase: lpdA; 2-oxoisovalerate dehydrogenase E2 component (dihydrolipoyl transacylase): BTJ40_21910.
- 2-(2'-Methylthio)ethylmalic acid <=> 3-(2'-Methylthio)ethylmalic acid (R08620, EC 4.2.1.170). Catalysed by 3-isopropylmalate/(R)-2-methylmalate dehydratase large subunit: leuC.
- Links 2-Oxo-5-methylthiopentanoic acid and Homomethionine. 2-Oxo-5-methylthiopentanoic acid + L-Amino acid <=> Homomethionine + 2-Oxo acid (R08622, EC 2.6.1.-). Catalysed by branched-chain amino acid aminotransferase: BTJ40_03405, BTJ40_20025.
- 2-(3'-Methylthio)propylmalic acid <=> 3-(3'-Methylthio)propylmalic acid (R08624, EC 4.2.1.170). Catalysed by 3-isopropylmalate/(R)-2-methylmalate dehydratase large subunit: leuC.
- Links 2-Oxo-6-methylthiohexanoic acid and Dihomomethionine. 2-Oxo-6-methylthiohexanoic acid + L-Amino acid <=> Dihomomethionine + 2-Oxo acid (R08626, EC 2.6.1.-). Catalysed by branched-chain amino acid aminotransferase: BTJ40_03405, BTJ40_20025.
- 2-(4'-Methylthio)butylmalic acid <=> 3-(4'-Methylthio)butylmalic acid (R08628, EC 4.2.1.170). Catalysed by 3-isopropylmalate/(R)-2-methylmalate dehydratase large subunit: leuC.
- 2-(5'-Methylthio)pentylmalic acid <=> 3-(5'-Methylthio)pentylmalic acid (R08634, EC 4.2.1.170). Catalysed by 3-isopropylmalate/(R)-2-methylmalate dehydratase large subunit: leuC.
- 2-(6'-Methylthio)hexylmalic acid <=> 3-(6'-Methylthio)hexylmalic acid (R08641, EC 4.2.1.170). Catalysed by 3-isopropylmalate/(R)-2-methylmalate dehydratase large subunit: leuC.
- 2-(7'-Methylthio)heptylmalic acid <=> 3-(7'-Methylthio)heptylmalic acid (R08645, EC 4.2.1.170). Catalysed by 3-isopropylmalate/(R)-2-methylmalate dehydratase large subunit: leuC.

Name of this pathway: 2-Oxocarboxylic acid metabolism - Microbulbifer sp. A4B17
KEGG pathway mii01210
Class: Pathway map

Modules complete in this genome
- Valine/isoleucine biosynthesis, pyruvate => valine / 2-oxobutanoate => isoleucine (M00019)
- Ornithine biosynthesis, glutamate => ornithine (M00028)
- Citrate cycle, first carbon oxidation, oxaloacetate => 2-oxoglutarate (M00010)
- Citrate cycle, second carbon oxidation, 2-oxoglutarate => oxaloacetate (M00011)
- Leucine biosynthesis, 2-oxoisovalerate => 2-oxoisocaproate (M00432)
- Pyruvate oxidation, pyruvate => acetyl-CoA (M00307)
